One subsystem of AGORA2 Streptococcus agalactiae CCUG 45061, a genome-scale metabolic model of Streptococcus agalactiae CCUG 45061, version 2.01: 10 reactions and 11 genes.

1. 2 dehydropantoate formaldehyde lyase 3 methyl 2 oxobutanoate forming
   2-Dehydropantoate <-> 3-methyl-2-oxobutanoate + formaldehyde  (cytosol)
   Genes: SAG0075_RS116140
   MetaNetX MNXR7147

2. acyl-carrier protein synthase, EC 2.7.8.7
   apoprotein + CoA -> acyl carrier protein + H+ + adenosine 3,5-bismonophosphate(4-)  (cytosol)
   Genes: SAG0075_RS119810 or (SAG0075_RS119735 or WP_000448266.1)
   MetaNetX MNXR81542

3. 2-dehydropantoate 2-reductase, EC 1.1.1.169
   2-Dehydropantoate + H+ + NADPH -> NADP+ + (R)-Pantoate  (cytosol)
   Genes: 1105267.3.1142.peg

4. Pantothenate Kinase, EC 2.7.1.33
   ATP + (R)-Pantothenate -> D-4-Phosphopantothenate + ADP + H+  (cytosol)
   Genes: 1105267.3.1533_7.peg
   Rhea 16376; KEGG R03018; MetaNetX MNXR103050

5. Phosphopantothenate-Cysteine Ligase, EC 6.3.2.-, 6.3.2.5
   D-4-Phosphopantothenate + ATP + L-cysteine -> N-((R)-4-Phosphopantothenoyl)-L-cysteine + AMP + H+ + Diphosphate  (cytosol)
   Genes: SAG0075_RS117685
   Rhea 25159; KEGG R04230; MetaNetX MNXR103120

6. Phosphopantothenoylcysteine Decarboxylase, EC 4.1.1.36
   N-((R)-4-Phosphopantothenoyl)-L-cysteine + H+ -> CO2 + Pantetheine 4-phosphate  (cytosol)
   Genes: 1105267.3.903.peg
   Rhea 16796; KEGG R03269; MetaNetX MNXR103098

7. Phosphopantetheine Adenylyltransferase (Ec 2.7.7.3)
   ATP + H+ + Pantetheine 4-phosphate -> Dephospho-CoA + Diphosphate  (cytosol)
   Genes: 1105267.3.2020_15.peg
   MetaNetX MNXR4514

8. Dephospho Coenzyme A Kinase, EC 2.7.1.24
   ATP + Dephospho-CoA -> ADP + CoA + H+  (cytosol)
   Genes: 1105267.3.2069_12.peg
   Rhea 18248; KEGG R00130; MetaNetX MNXR97762

9. ATP:Pantothenate 4-Phosphotransferase, EC 2.7.1.33
   ATP + pantetheine <-> ADP + H+ + Pantetheine 4-phosphate  (cytosol)
   Genes: 1105267.3.1533_7.peg
   MetaNetX MNXR5843

10. (R)-4-Phosphopantothenate:L-Cysteine Ligase Ec:6.3.2.5
   D-4-Phosphopantothenate + CTP + L-cysteine -> N-((R)-4-Phosphopantothenoyl)-L-cysteine + CMP + H+ + Diphosphate  (cytosol)
   Genes: 1105267.3.904.peg
   MetaNetX MNXR4400

Genes: SAG0075_RS116140, SAG0075_RS119810, SAG0075_RS119735, WP_000448266.1, 1105267.3.2069_12.peg, 1105267.3.1142.peg, 1105267.3.1533_7.peg, 1105267.3.903.peg, SAG0075_RS117685, 1105267.3.2020_15.peg, 1105267.3.904.peg

Subsystem: CoA synthesis